A KEGG organism pathway
Organism: Haloplanus rubicundus CBA1113 (Prokaryotes > Archaea > Methanobacteriota > Haloplanus)
Genes are placed on KEGG's reference pathway by orthology. The organism may not use every step.

## Reaction sequence 1
1) L-Glutamate => LysW-L-glutamate. L-Glutamate + alpha-Aminoadipate carrier protein LysW + ATP <=> LysW-L-glutamate + ADP + Orthophosphate (R10929, EC 6.3.2.60). Catalysed by glutamate---[amino group carrier protein] ligase: lysX (DU500_03525).
2) LysW-L-glutamate => LysW-L-glutamyl 5-phosphate. LysW-L-glutamate + ATP <=> LysW-L-glutamyl 5-phosphate + ADP (R10930, EC 2.7.2.19). Catalysed by [amino group carrier protein]-L-2-aminoadipate/L-glutamate 6-kinase: DU500_03515.
3) LysW-L-glutamyl 5-phosphate => LysW-L-glutamate 5-semialdehyde. LysW-L-glutamyl 5-phosphate + NADPH + H+ <=> LysW-L-glutamate 5-semialdehyde + NADP+ + Orthophosphate (R10931, EC 1.2.1.106). Catalysed by [amino group carrier protein]-6-phospho-L-2-aminoadipate/5-phospho-L-glutamate reductase: DU500_03520.
4) LysW-L-glutamate 5-semialdehyde => LysW-L-ornithine. LysW-L-glutamate 5-semialdehyde + L-Glutamate <=> LysW-L-ornithine + 2-Oxoglutarate (R10932, EC 2.6.1.-). Catalysed by [amino-group carrier protein]-gamma-(L-lysyl/L-ornithyl)-L-glutamate aminotransferase: DU500_03510.
5) LysW-L-ornithine => L-Ornithine. LysW-L-ornithine + H2O <=> L-Ornithine + alpha-Aminoadipate carrier protein LysW (R10933, EC 3.5.1.132). Catalysed by [amino group carrier protein]-lysine/ornithine hydrolase: DU500_03505.

## Reaction sequence 2
1) Carbamoyl phosphate + L-Ornithine => L-Citrulline. Carbamoyl phosphate + L-Ornithine <=> Orthophosphate + L-Citrulline (R01398, EC 2.1.3.3). Catalysed by ornithine carbamoyltransferase: argF (DU500_03500).
2) L-Citrulline + L-Aspartate => N-(L-Arginino)succinate. ATP + L-Citrulline + L-Aspartate <=> AMP + Diphosphate + N-(L-Arginino)succinate (R01954, EC 6.3.4.5). Catalysed by argininosuccinate synthase: DU500_03530.
3) N-(L-Arginino)succinate => L-Arginine + Fumarate. N-(L-Arginino)succinate <=> Fumarate + L-Arginine (R01086, EC 4.3.2.1). Catalysed by argininosuccinate lyase: argH (DU500_11500).

## Reaction sequence 3 (genes listed for only part of it)
1) Ammonia => L-Glutamine. ATP + L-Glutamate + Ammonia <=> ADP + Orthophosphate + L-Glutamine (R00253, EC 6.3.1.2). Catalysed by glutamine synthetase: glnA (DU500_02075), DU500_02455.
2) L-Glutamine => Carbamoyl phosphate. 2 ATP + L-Glutamine + HCO3- + H2O <=> 2 ADP + Orthophosphate + L-Glutamate + Carbamoyl phosphate (R00575, EC 6.3.5.5). Catalysed by carbamoyl-phosphate synthase large subunit: DU500_16465; carbamoyl-phosphate synthase small subunit: DU500_00135.
3) Carbamoyl phosphate => L-Citrulline. Reaction R01398 (argF), as in step 1 of reaction sequence 2.
4) L-Citrulline => N-(L-Arginino)succinate. Reaction R01954 (DU500_03530), as in step 2 of reaction sequence 2.
5) N-(L-Arginino)succinate => L-Arginine. Reaction R01086 (argH), as in step 3 of reaction sequence 2.
6) L-Arginine => CO2 + Ammonia. Reaction R13308. No gene is listed for this step.

## Further reactions
- N-Acetyl-L-citrulline => L-Citrulline. N-Acetyl-L-citrulline + H2O <=> Acetate + L-Citrulline (R09107, EC 3.5.1.16). Catalysed by acetylornithine deacetylase: DU500_00875.
- N-Acetylornithine => L-Ornithine. N-Acetylornithine + H2O <=> Acetate + L-Ornithine (R00669, EC 3.5.1.16). Catalysed by acetylornithine deacetylase: DU500_00875.
- L-Arginine => L-Ornithine + Urea. L-Arginine + H2O <=> L-Ornithine + Urea (R00551, EC 3.5.3.1). Catalysed by arginase: rocF (DU500_13575).
- L-Glutamate <=> Ammonia. L-Glutamate + NAD+ + H2O <=> 2-Oxoglutarate + Ammonia + NADH + H+ (R00243, EC 1.4.1.2, 1.4.1.3). Catalysed by glutamate dehydrogenase: DU500_12460; glutamate dehydrogenase (NAD(P)+): DU500_12925.
- L-Glutamate <=> Ammonia. L-Glutamate + NADP+ + H2O <=> 2-Oxoglutarate + Ammonia + NADPH + H+ (R00248, EC 1.4.1.3). Catalysed by glutamate dehydrogenase (NAD(P)+): DU500_12925.
- L-Glutamine => Ammonia. L-Glutamine + H2O <=> L-Glutamate + Ammonia (R00256, EC 3.5.1.2, 6.3.5.5). Catalysed by carbamoyl-phosphate synthase large subunit: DU500_16465; carbamoyl-phosphate synthase small subunit: DU500_00135; phosphoribosylformylglycinamidine synthase subunit PurQ / glutaminase: purQ (DU500_05130).
- 2-Oxoglutarate => L-Glutamate. L-Aspartate + 2-Oxoglutarate <=> Oxaloacetate + L-Glutamate (R00355, EC 2.6.1.1). Catalysed by aspartate aminotransferase: DU500_07105, DU500_10895, DU500_12115.

## Other genes on the map
- lysW (DU500_14355): lysine biosynthesis protein LysW [K05826]

The pathway described above: Arginine biosynthesis - Haloplanus rubicundus CBA1113
KEGG pathway haj00220
Class: Metabolism > Amino acid metabolism

## Modules complete in this genome
- Ornithine biosynthesis, mediated by LysW, glutamate => ornithine (M00763)
- Arginine biosynthesis, ornithine => arginine (M00844)
